One subsystem of . (ModelSEED/MicrobiomeNotebooks), a genome-scale metabolic model of Intestinibacter bartlettii DSM 16795: 14 reactions and 17 genes.
The model file names no subsystems; reactions are grouped by the subsystem or pathway that their identifiers have in BiGG, VMH, KEGG or MetaCyc, so a group may be only a fragment of its pathway.

- 2-Oxoglutarate + L-histidinol-phosphate <=> L-Glutamate + imidazole acetol-phosphate in the cytosol. 5-Amino-2-oxopentanoate:2-oxoglutarate aminotransferase (EC 2.6.1.9), encoded by (ABMLLK_05990 or ABMLLK_08255) and ABMLLK_08255.
- L-Glutamate + 5-Formiminotetrahydrofolate <=> Tetrahydrofolate + N-Formimino-L-glutamate in the cytosol. 5-Formiminotetrahydrofolate:L-glutamate N-formiminotransferase (EC 2.1.2.5), encoded by ABMLLK_09690 or ABMLLK_09690.
- ATP + PRPP => PPi + H+ + Phosphoribosyl-ATP in the cytosol. 1-(5-phospho-D-ribosyl)-ATP:diphosphate phospho-alpha-D-ribosyl-transferase (EC 2.4.2.17), encoded by ABMLLK_05985 or ABMLLK_05980 or ABMLLK_05985.
- H2O + L-histidinol-phosphate => Phosphate + L-Histidinol in the cytosol. L-Histidinol-phosphate phosphohydrolase (EC 3.1.3.15), encoded by ABMLLK_02110 or ABMLLK_09630.
- NAD + L-Histidinol <=> NADH + H+ + L-Histidinal in the cytosol. L-Histidinol:NAD+ oxidoreductase (EC 1.1.1.23), encoded by ABMLLK_06200.
- H2O + NAD + L-Histidinal => NADH + 2 H+ + L-Histidine in the cytosol. L-Histidinal:NAD+ oxidoreductase (EC 1.1.1.23), encoded by ABMLLK_06200.
- L-Histidine => NH3 + Urocanate in the cytosol. L-histidine ammonia-lyase (urocanate-forming) (EC 4.3.1.3), encoded by ABMLLK_09700.
- H+ + 4-Imidazolone-5-propanoate <=> H2O + Urocanate in the cytosol. 4,5-Dihydro-4-oxo-5-imidazolepropanoate hydro-lyase (EC 4.2.1.49), encoded by ABMLLK_09695.
- H2O + Phosphoribosyl-AMP <=> phosphoribosylformiminoaicar-phosphate in the cytosol. 1-(5-phospho-D-ribosyl)-AMP 1,6-hydrolase (EC 3.5.4.19), encoded by ABMLLK_06015.
- H+ + phosphoribosylformiminoaicar-phosphate <=> phosphoribulosylformimino-AICAR-phosphate in the cytosol. N-(5'-Phospho-D-ribosylformimino)-5-amino-1- (5''-phospho-D-ribosyl)-4-imidazolecarboxamide ketol-isomerase (EC 5.3.1.16), encoded by ABMLLK_06005.
- L-Glutamine + phosphoribulosylformimino-AICAR-phosphate => L-Glutamate + 2 H+ + D-erythro-imidazol-glycerol-phosphate + AICAR in the cytosol. Imidazole-glycerol-3-phosphate synthase (EC 2.4.2.-, 4.1.3.-, 4.3.2.10), encoded by ABMLLK_06010 and ABMLLK_06000 and ABMLLK_06010.
- D-erythro-imidazol-glycerol-phosphate => H2O + imidazole acetol-phosphate in the cytosol. D-erythro-1-(Imidazol-4-yl)glycerol 3-phosphate hydro-lyase (EC 4.2.1.19), encoded by ABMLLK_05995.
- H2O + H+ + 4-Imidazolone-5-propanoate => N-Formimino-L-glutamate in the cytosol. 4-imidazolone-5-propanoate amidohydrolase (EC 3.5.2.7), encoded by ABMLLK_09685.
- H2O + NAD + Imidazole acetaldehyde => NADH + 2 H+ + 4-Imidazoleacetate in the cytosol. Imidazole acetaldehyde:NAD+ oxidoreductase (EC 1.2.1.3), encoded by ABMLLK_04960.

Genes: ABMLLK_05990, ABMLLK_08255, ABMLLK_09700, ABMLLK_05985, ABMLLK_05980, ABMLLK_02110, ABMLLK_09630, ABMLLK_06200, ABMLLK_06015, ABMLLK_06005, ABMLLK_09685, ABMLLK_06010, ABMLLK_06000, ABMLLK_04960, ABMLLK_09695, ABMLLK_05995, ABMLLK_09690

Subsystem: Histidine metabolism